Transport, extracellular in an organism or community that the file does not name
Subsystem of SRR9205634.asm1 (Gibbons-Lab/2021_microbiome_course_data), a genome-scale metabolic model of an organism or community that the file does not name. It holds 34 reactions and 20 genes.
The model file names no subsystems; reactions are grouped by the subsystem or pathway that their identifiers have in BiGG, VMH, KEGG or MetaCyc, so a group may be only a fragment of its pathway.

1. Acetaldehyde reversible transport
   Acetaldehyde [extracellular space] <-> Acetaldehyde [cytosol]
   Genes: none (spontaneous)
   MetaNetX MNXR95212

2. Transport of N-Acetyl-L-Glutamate, Diffusion
   N-Acetyl-L-glutamate [cytosol] <-> N-Acetyl-L-glutamate [extracellular space]

3. N-acetyl-D-mannosamine transport via PTS
   N-Acetyl-D-mannosamine [extracellular space] + Phosphoenolpyruvate [cytosol] -> N-Acetyl-D-mannosamine 6-phosphate [cytosol] + Pyruvate [cytosol]
   Genes: k141_24_62
   MetaNetX MNXR95275

4. 2 oxoglutarate reversible transport via symport
   2-Oxoglutarate [extracellular space] + H+ [extracellular space] -> 2-Oxoglutarate [cytosol] + H+ [cytosol]
   Genes: k141_45_203
   Rhea 29011, 29012; MetaNetX MNXR95661

5. L alanine reversible transport via proton symport
   L-Alanine [extracellular space] + H+ [extracellular space] -> L-Alanine [cytosol] + H+ [cytosol]
   Genes: k141_32_233
   Rhea 29443, 29444; MetaNetX MNXR95704

6. Alanine-Sodium symporter
   L-Alanine [extracellular space] + Sodium [extracellular space] -> L-Alanine [cytosol] + Sodium [cytosol]
   Genes: k141_32_233 or k141_32_314
   Rhea 29283, 29284; MetaNetX MNXR95692

7. L-asparagine transport in via sodium symport
   L-Asparagine [extracellular space] + Sodium [extracellular space] -> L-Asparagine [cytosol] + Sodium [cytosol]
   Genes: k141_32_314
   MetaNetX MNXR96057

8. Benzoate transport (diffusion)
   Benzoate [extracellular space] <-> Benzoate [cytosol]
   Genes: none (spontaneous)
   Rhea 32811, 32812; MetaNetX MNXR96370

9. CAATPS
   ATP [cytosol] + 2 Calcium [cytosol] + H2O [cytosol] -> ADP [cytosol] + 2 Calcium [extracellular space] + H+ [extracellular space] + Phosphate [cytosol]
   Genes: k141_15_214
   MetaNetX MNXR96438

10. CO2 transporter via diffusion
   CO2 [extracellular space] <-> CO2 [cytosol]
   Genes: k141_45_77 (can also be spontaneous)
   MetaNetX MNXR96810

11. Iron  II  transport
   Fe2+ [extracellular space] -> Fe2+ [cytosol]
   Genes: k141_22_105 or k141_24_44 or k141_46_308 or k141_8_86
   Rhea 28486, 28487; MetaNetX MNXR99505

12. Formate transport via diffusion
   Formate [cytosol] -> Formate [extracellular space]
   Genes: k141_23_169
   Rhea 29679, 29680; MetaNetX MNXR99620

13. Glycoaldehydye reversible transport
   Glycolaldehyde [extracellular space] <-> Glycolaldehyde [cytosol]
   MetaNetX MNXR100061

14. Glyceraldehyde facilitated diffusion
   D-Glyceraldehyde [extracellular space] <-> D-Glyceraldehyde [cytosol]
   Genes: k141_45_77
   MetaNetX MNXR100311

15. Glycerol transport via channel
   Glycerol [cytosol] <-> Glycerol [extracellular space]
   Genes: k141_45_77
   Rhea 29675, 29676; MetaNetX MNXR100343

16. Glycine reversible transport via proton symport
   Glycine [extracellular space] + H+ [extracellular space] -> Glycine [cytosol] + H+ [cytosol]
   Genes: k141_32_233
   Rhea 28899, 28900; MetaNetX MNXR100368

17. Glycine transport via sodium symport
   Glycine [extracellular space] + Sodium [extracellular space] -> Glycine [cytosol] + Sodium [cytosol]
   Genes: k141_32_233 or k141_32_314
   MetaNetX MNXR100351

18. Guanine transport
   Guanine [extracellular space] <-> Guanine [cytosol]
   Genes: k141_45_33
   MetaNetX MNXR100465

19. H2O transport via diffusion
   H2O [extracellular space] <-> H2O [cytosol]
   Genes: k141_45_77 (can also be spontaneous)
   Rhea 29667, 29668; MetaNetX MNXR98641

20. Lactose transport via proton symport
   H+ [extracellular space] + Lactose [extracellular space] -> H+ [cytosol] + Lactose [cytosol]
   Rhea 28867, 28868; MetaNetX MNXR101025

21. D mannose transport in via proton symport
   H+ [extracellular space] + D-Mannose [extracellular space] -> H+ [cytosol] + D-Mannose [cytosol]
   Genes: k141_29_19 or k141_32_205
   MetaNetX MNXR101403

22. Melibiose transport in via symport
   H+ [extracellular space] + Melibiose [extracellular space] -> H+ [cytosol] + Melibiose [cytosol]
   MetaNetX MNXR138587

23. Nicotinic acid transport
   Nicotinate [extracellular space] <-> Nicotinate [cytosol]
   MetaNetX MNXR101808

24. Sodium proton antiporter  HNA is 11
   H+ [extracellular space] + Sodium [cytosol] -> H+ [cytosol] + Sodium [extracellular space]
   Genes: k141_15_143 or k141_15_180 or k141_28_42 or k141_32_463
   Rhea 29419, 29420; MetaNetX MNXR101803

25. Nicotinamide acid uptake
   Nicotinamide [extracellular space] <-> Nicotinamide [cytosol]
   MetaNetX MNXR101918

26. Ammonia reversible transport
   Ammonium [extracellular space] <-> Ammonium [cytosol]
   Genes: k141_45_77
   Rhea 28747, 28748; MetaNetX MNXR101950

27. NO transport (diffusion)
   Nitric oxide [extracellular space] <-> Nitric oxide [cytosol]
   MetaNetX MNXR101998

28. Octadecenoate  n C181  transport in via uniport
   Octadecenoate (n-C18:1) [extracellular space] <-> Octadecenoate (n-C18:1) [cytosol]
   Rhea 33655, 33656; MetaNetX MNXR99110

29. Heme transport
   Protoheme [extracellular space] <-> Protoheme [cytosol]
   MetaNetX MNXR102625

30. Phosphate reversible transport via symport
   H+ [extracellular space] + Phosphate [extracellular space] -> H+ [cytosol] + Phosphate [cytosol]
   Genes: k141_32_238
   Rhea 29939, 29940; MetaNetX MNXR102872

31. Spermidine transport in via proton antiport
   H+ [extracellular space] + Spermidine [cytosol] -> H+ [cytosol] + Spermidine [extracellular space]
   Genes: k141_46_38
   Rhea 28735, 28736; MetaNetX MNXR104497

32. Thymine reversible transport via facilated diffusion
   Thymine [extracellular space] <-> Thymine [cytosol]
   Genes: k141_45_33
   MetaNetX MNXR104853

33. Uracil transport via facilated diffusion
   Uracil [extracellular space] <-> Uracil [cytosol]
   Genes: k141_45_33
   Rhea 27318, 27319; MetaNetX MNXR105147

34. Urea transport via facilitate diffusion
   Urea [extracellular space] <-> Urea [cytosol]
   Rhea 32799, 32800; MetaNetX MNXR105156

Genes: k141_24_62, k141_45_203, k141_32_233, k141_32_314, k141_15_214, k141_45_77, k141_22_105, k141_24_44, k141_46_308, k141_8_86, k141_23_169, k141_45_33, k141_29_19, k141_32_205, k141_15_143, k141_15_180, k141_28_42, k141_32_463, k141_32_238, k141_46_38